# Ubiquinone and other terpenoid-quinone biosynthesis - Micrococcus sp. HOU01
KEGG pathway micu00130
Organism: Micrococcus sp. HOU01 (Prokaryotes > Bacteria > Actinomycetota > Micrococcus)
The steps and any description are KEGG's general ones. This genome's genes are matched to them by orthology.
Only part of this genome's gene assignments is listed here.
Class: Metabolism > Metabolism of cofactors and vitamins

Ubiquinone (UQ), also called coenzyme Q, and plastoquinone (PQ) are electron carriers in oxidative phosphorylation and photosynthesis, respectively. The quinoid nucleus of ubiquinone is derived from the shikimate pathway; 4-hydroxybenzoate is directly formed from chorismate in bacteria, while it can be formed from either chorismate or tyrosine in yeast. The following biosynthesis of terpenoid moiety involves reactions of prenylation, decarboxylation, and three hydroxylations alternating with three methylations. The order of these reactions are somewhat different between bacteria and yeast. Phylloquinone (vitamin K1), menaquinone (vitamin K2), and tocopherol (vitamin E) are fat-soluble vitamins. Phylloquinone is a compound present in all photosynthetic plants serving as a cofactor for photosystem I-mediated electron transport. Menaquinone is an obligatory component of the electron-transfer pathway in bacteria.

Reactions:
Isochorismate => 2-Succinyl-5-enolpyruvyl-6-hydroxy-3-cyclohexene-1-carboxylate. Isochorismate + 2-Oxoglutarate <=> 2-Succinyl-5-enolpyruvyl-6-hydroxy-3-cyclohexene-1-carboxylate + CO2 (R08165, EC 2.2.1.9). Catalysed by 2-succinyl-5-enolpyruvyl-6-hydroxy-3-cyclohexene-1-carboxylate synthase: menD (SOY78_03600).
